A KEGG organism pathway
Organism: Microbacterium galbinum (Prokaryotes > Bacteria > Actinomycetota > Microbacterium)
Genes are placed on KEGG's reference pathway by orthology. The organism may not use every step.
Only part of this genome's gene assignments is listed here. (part 2 of 2)

## Further reactions
* 3-Oxopropanoate <=> Acetyl-CoA. 3-Oxopropanoate + CoA + NADP+ <=> Acetyl-CoA + CO2 + NADPH + H+ (R00706, EC 1.2.1.18). Catalysed by malonate-semialdehyde dehydrogenase (acetylating) / methylmalonate-semialdehyde dehydrogenase: KV396_01655, KV396_04205.
* Nitrite <=> Ammonia. Ammonia + 3 NAD+ + 2 H2O <=> Nitrite + 3 NADH + 3 H+ (R00787, EC 1.7.1.15). Catalysed by nitrite reductase (NADH) large subunit: nirB (KV396_05770).
* Acetaldehyde <=> Acetate. Acetaldehyde + NAD+ + H2O <=> Acetate + NADH + H+ (R00710, EC 1.2.1.3). Catalysed by aldehyde dehydrogenase (NAD+): KV396_16390.
* Glycolate <=> Glyoxylate. Glycolate + Oxygen <=> Glyoxylate + Hydrogen peroxide (R00475, EC 1.1.3.15). Catalysed by glycolate dehydrogenase FAD-linked subunit: KV396_11125.
* Glycolate <=> Glyoxylate. Glycolate + Acceptor <=> Glyoxylate + Reduced acceptor (R00476, EC 1.1.99.14). Catalysed by glycolate dehydrogenase FAD-linked subunit: KV396_11125.
* (S)-Malate <=> Glyoxylate. (S)-Malate + CoA <=> Acetyl-CoA + H2O + Glyoxylate (R00472, EC 2.3.3.9). Catalysed by malate synthase: aceB (KV396_02620).
* Pyruvate <=> Phosphoenolpyruvate. ATP + Pyruvate <=> ADP + Phosphoenolpyruvate (R00200, EC 2.7.1.40). Catalysed by pyruvate kinase: pyk (KV396_14540).
* Pyruvate <=> Acetyl-CoA. Pyruvate + CoA + NAD+ <=> Acetyl-CoA + CO2 + NADH + H+ (R00209, EC 1.2.1.104). Catalysed by pyruvate dehydrogenase E1 component: aceE (KV396_15595); dihydrolipoyl dehydrogenase: lpdA (KV396_00070), lpdA (KV396_15260); pyruvate dehydrogenase E2 component (dihydrolipoyllysine-residue acetyltransferase): sucB (KV396_15265).
* Pyruvate + Succinate semialdehyde <=> 2,4-Dihydroxyhept-2-enedioate. Succinate semialdehyde + Pyruvate <=> 2,4-Dihydroxyhept-2-enedioate (R01647, EC 4.1.2.52). Catalysed by 4-hydroxy-2-oxoheptanedioate aldolase: KV396_11170.
* Succinate semialdehyde <=> Succinate. Succinate semialdehyde + NAD+ + H2O <=> Succinate + NADH + H+ (R00713, EC 1.2.1.16). Catalysed by succinate-semialdehyde dehydrogenase / glutarate-semialdehyde dehydrogenase: KV396_02570, KV396_02575.
* Succinate semialdehyde <=> Succinate. Succinate semialdehyde + NADP+ + H2O <=> Succinate + NADPH + H+ (R00714, EC 1.2.1.16, 1.2.1.79). Catalysed by succinate-semialdehyde dehydrogenase / glutarate-semialdehyde dehydrogenase: KV396_02570, KV396_02575.
* (S)-3-Hydroxybutanoyl-CoA <=> Acetoacetyl-CoA. (S)-3-Hydroxybutanoyl-CoA + NADP+ <=> Acetoacetyl-CoA + NADPH + H+ (R01976, EC 1.1.1.157). Catalysed by 3-hydroxybutyryl-CoA dehydrogenase: KV396_13590.
* Oxaloacetate <=> Phosphoenolpyruvate. GTP + Oxaloacetate <=> GDP + Phosphoenolpyruvate + CO2 (R00431, EC 4.1.1.32). Catalysed by phosphoenolpyruvate carboxykinase (GTP): KV396_11395.
* Oxaloacetate <=> Phosphoenolpyruvate. ITP + Oxaloacetate <=> IDP + Phosphoenolpyruvate + CO2 (R00726, EC 4.1.1.32). Catalysed by phosphoenolpyruvate carboxykinase (GTP): KV396_11395.
* L-Glutamate <=> L-Glutamine. 2 L-Glutamate + NADP+ <=> L-Glutamine + 2-Oxoglutarate + NADPH + H+ (R00114, EC 1.4.1.13). Catalysed by glutamate synthase (NADPH) large chain: gltB; glutamate synthase (NADPH) small chain: KV396_14545.
* 2-Oxoglutarate <=> Succinyl-CoA. 2-Oxoglutarate + CoA + NAD+ <=> Succinyl-CoA + CO2 + NADH + H+ (R08549, EC 1.2.1.105). Catalysed by dihydrolipoyl dehydrogenase: lpdA; multifunctional 2-oxoglutarate metabolism enzyme: KV396_12585.
* 4-Aminobutanoate <=> Succinate semialdehyde. 4-Aminobutanoate + 2-Oxoglutarate <=> Succinate semialdehyde + L-Glutamate (R01648, EC 2.6.1.19). Catalysed by 4-aminobutyrate aminotransferase / (S)-3-amino-2-methylpropionate transaminase / 5-aminovalerate transaminase: gabT.
* L-Glutamate <=> L-Glutamyl-tRNA(Glu). tRNA(Glu) + L-Glutamate + ATP <=> L-Glutamyl-tRNA(Glu) + Diphosphate + AMP (R05578, EC 6.1.1.17). Catalysed by glutamyl-tRNA synthetase: gltX (KV396_13570).
* L-Glutamyl-tRNA(Glu) <=> (S)-4-Amino-5-oxopentanoate. L-Glutamyl-tRNA(Glu) + NADPH + H+ <=> (S)-4-Amino-5-oxopentanoate + tRNA(Glu) + NADP+ (R04109, EC 1.2.1.70). Catalysed by glutamyl-tRNA reductase: KV396_04670.
* (S)-4-Amino-5-oxopentanoate <=> 5-Aminolevulinate. 5-Aminolevulinate <=> (S)-4-Amino-5-oxopentanoate (R02272, EC 5.4.3.8). Catalysed by glutamate-1-semialdehyde 2,1-aminomutase: KV396_04620.
* 5-Aminolevulinate <=> Porphobilinogen. 2 5-Aminolevulinate <=> Porphobilinogen + 2 H2O (R00036, EC 4.2.1.24). Catalysed by porphobilinogen synthase: hemB (KV396_04625).
* Porphobilinogen <=> Hydroxymethylbilane. 4 Porphobilinogen + H2O <=> Hydroxymethylbilane + 4 Ammonia (R00084, EC 2.5.1.61). Catalysed by hydroxymethylbilane synthase: hemC (KV396_04635).
* Hydroxymethylbilane <=> Uroporphyrinogen III. Hydroxymethylbilane <=> Uroporphyrinogen III + H2O (R03165, EC 4.2.1.75). Catalysed by uroporphyrinogen-III synthase: KV396_04630.
* Isocitrate <=> Glyoxylate. Isocitrate <=> Succinate + Glyoxylate (R00479, EC 4.1.3.1). Catalysed by isocitrate/methylisocitrate lyase: aceA.
* 3-Phospho-D-glycerate <=> 3-Phosphonooxypyruvate. 3-Phospho-D-glycerate + NAD+ <=> 3-Phosphonooxypyruvate + NADH + H+ (R01513, EC 1.1.1.95). Catalysed by D-3-phosphoglycerate dehydrogenase / 2-oxoglutarate reductase: KV396_04370, KV396_07480, serA (KV396_13530).
* D-Fructose 6-phosphate <=> D-Fructose 1,6-bisphosphate. Diphosphate + D-Fructose 6-phosphate <=> Orthophosphate + D-Fructose 1,6-bisphosphate (R00764, EC 2.7.1.90). Catalysed by ATP-dependent phosphofructokinase / diphosphate-dependent phosphofructokinase: KV396_13085.
* D-Ribose 5-phosphate <=> 5-Phospho-alpha-D-ribose 1-diphosphate. ATP + D-Ribose 5-phosphate <=> AMP + 5-Phospho-alpha-D-ribose 1-diphosphate (R01049, EC 2.7.6.1). Catalysed by ribose-phosphate pyrophosphokinase: KV396_01230.
* L-Serine <=> O-Acetyl-L-serine. L-Serine + Acetyl-CoA <=> O-Acetyl-L-serine + CoA (R00586, EC 2.3.1.30). Catalysed by serine O-acetyltransferase: cysE (KV396_12865).
* Hydrogen sulfide + O-Acetyl-L-serine <=> Acetate + L-Cysteine. O-Acetyl-L-serine + Hydrogen sulfide <=> L-Cysteine + Acetate (R00897, EC 2.5.1.47). Catalysed by cysteine synthase: KV396_04500, cysK (KV396_12870).
* L-Serine <=> 5,10-Methylenetetrahydromethanopterin. L-Serine + 5,6,7,8-Tetrahydromethanopterin <=> 5,10-Methylenetetrahydromethanopterin + Glycine + H2O (R09099, EC 2.1.2.1). Catalysed by glycine hydroxymethyltransferase: KV396_11150.
* 2-Phospho-D-glycerate <=> 3-Phospho-D-glycerate (R01518, EC 5.4.2.11). Catalysed by 2,3-bisphosphoglycerate-dependent phosphoglycerate mutase: KV396_02060.
* alpha-D-Glucose 6-phosphate <=> beta-D-Fructose 6-phosphate (R02740, EC 5.3.1.9). Catalysed by glucose-6-phosphate isomerase: KV396_15800; glucose-6-phosphate isomerase, archaeal: KV396_04360.
* Phenol <=> Catechol. Phenol + Oxygen + NADPH + H+ <=> Catechol + NADP+ + H2O (R00815, EC 1.14.13.7). Catalysed by phenol 2-monooxygenase (NADPH): KV396_11205.
* 3-Cresol <=> 2,3-Dihydroxytoluene. 3-Cresol + Oxygen + NADPH + H+ <=> 2,3-Dihydroxytoluene + NADP+ + H2O (R03566, EC 1.14.13.7). Catalysed by phenol 2-monooxygenase (NADPH): KV396_11205.
* L-Aspartate 4-semialdehyde <=> (2S,4S)-4-Hydroxy-2,3,4,5-tetrahydrodipicolinate. L-Aspartate 4-semialdehyde + Pyruvate <=> (2S,4S)-4-Hydroxy-2,3,4,5-tetrahydrodipicolinate + H2O (R10147, EC 4.3.3.7). Catalysed by 4-hydroxy-tetrahydrodipicolinate synthase: KV396_05005, dapA (KV396_13290).
* 2-Oxohept-3-enedioate <=> 2,4-Dihydroxyhept-2-enedioate. 2-Oxohept-3-enedioate + H2O <=> 2,4-Dihydroxyhept-2-enedioate (R04132, EC 4.2.1.-). Catalysed by 2-oxo-hept-3-ene-1,7-dioate hydratase: KV396_11175.
* 3-Oxopimeloyl-CoA <=> Glutaryl-CoA. 3-Oxopimeloyl-CoA + CoA <=> Glutaryl-CoA + Acetyl-CoA (R05586, EC 2.3.1.16). Catalysed by acetyl-CoA acyltransferase: KV396_04220, KV396_15140.
* Ammonia <=> L-Glutamine. ATP + L-Glutamate + Ammonia <=> ADP + Orthophosphate + L-Glutamine (R00253, EC 6.3.1.2). Catalysed by glutamine synthetase: KV396_01685, glnA (KV396_15295), glnA (KV396_15345).
* Acrylic acid <=> Acrylamide. Acrylic acid + Ammonia <=> Acrylamide + H2O (R05551, EC 3.5.1.4). Catalysed by amidase: KV396_03315.
* O-Succinyl-L-homoserine + Hydrogen sulfide <=> L-Homocysteine + Succinate (R01288, EC 2.5.1.48). Catalysed by cystathionine gamma-synthase: KV396_02420.
* Thiosulfate <=> Sulfite. Thiosulfate + Cyanide ion <=> Sulfite + Thiocyanate (R01931, EC 2.8.1.1). Catalysed by thiosulfate/3-mercaptopyruvate sulfurtransferase: KV396_15115.
* D-Glucose 1-phosphate <=> UDP-glucose. UTP + D-Glucose 1-phosphate <=> Diphosphate + UDP-glucose (R00289, EC 2.7.7.9). Catalysed by UTP--glucose-1-phosphate uridylyltransferase: galU (KV396_01735).
* UDP-glucose <=> UDP-glucuronate. UDP-glucose + H2O + 2 NAD+ <=> UDP-glucuronate + 2 NADH + 2 H+ (R00286, EC 1.1.1.22). Catalysed by UDPglucose 6-dehydrogenase: KV396_12300.
* O-Phospho-L-serine <=> L-Serine. O-Phospho-L-serine + H2O <=> L-Serine + Orthophosphate (R00582, EC 3.1.3.3). Catalysed by phosphoserine phosphatase: serB (KV396_15675).
* Ethanol <=> Acetaldehyde. Ethanol + NADP+ <=> Acetaldehyde + NADPH + H+ (R00746, EC 1.1.1.2). Catalysed by alcohol dehydrogenase (NADP+): KV396_09025.
* Ethanol <=> Acetaldehyde. Ethanol + NAD+ <=> Acetaldehyde + NADH + H+ (R00754, EC 1.1.1.1). Catalysed by alcohol dehydrogenase, propanol-preferring: KV396_03835.
* D-Fructose 1-phosphate <=> Glycerone phosphate. D-Fructose 1-phosphate <=> Glycerone phosphate + D-Glyceraldehyde (R02568, EC 4.1.2.13). Catalysed by fructose-bisphosphate aldolase, class II: KV396_10880, fbaA.
* beta-D-Glucose <=> beta-D-Glucose 6-phosphate. Polyphosphate + beta-D-Glucose <=> Polyphosphate + beta-D-Glucose 6-phosphate (R02187, EC 2.7.1.63). Catalysed by polyphosphate glucokinase: KV396_15355.
* alpha-D-Glucose <=> alpha-D-Glucose 6-phosphate. Polyphosphate + alpha-D-Glucose <=> Polyphosphate + alpha-D-Glucose 6-phosphate (R02189, EC 2.7.1.63). Catalysed by polyphosphate glucokinase: KV396_15355.
* D-Glucose 1-phosphate <=> alpha-D-Glucose 6-phosphate (R00959, EC 5.4.2.2). Catalysed by phosphoglucomutase: pgm (KV396_03995).
* L-Homoserine <=> O-Phospho-L-homoserine. ATP + L-Homoserine <=> ADP + O-Phospho-L-homoserine (R01771, EC 2.7.1.39). Catalysed by homoserine kinase: thrB (KV396_12845).
* O-Phospho-L-homoserine <=> L-Threonine. O-Phospho-L-homoserine + H2O <=> L-Threonine + Orthophosphate (R01466, EC 4.2.3.1). Catalysed by threonine synthase: thrC (KV396_10170).
* L-Threonine <=> Glycine. L-Threonine <=> Glycine + Acetaldehyde (R00751, EC 4.1.2.48). Catalysed by threonine aldolase: KV396_03095.
* L-Homoserine <=> L-Aspartate 4-semialdehyde. L-Homoserine + NAD+ <=> L-Aspartate 4-semialdehyde + NADH + H+ (R01773, EC 1.1.1.3). Catalysed by homoserine dehydrogenase: KV396_12840.
* L-Homoserine <=> L-Aspartate 4-semialdehyde. L-Homoserine + NADP+ <=> L-Aspartate 4-semialdehyde + NADPH + H+ (R01775, EC 1.1.1.3). Catalysed by homoserine dehydrogenase: KV396_12840.
* L-Homoserine <=> O-Succinyl-L-homoserine. Succinyl-CoA + L-Homoserine <=> CoA + O-Succinyl-L-homoserine (R01777, EC 2.3.1.46). Catalysed by homoserine O-acetyltransferase/O-succinyltransferase: KV396_12645.
* L-Rhamnose <=> L-Rhamnulose (R02437, EC 5.3.1.14). Catalysed by L-rhamnose isomerase / sugar isomerase: rhaI (KV396_09565).
* (S)-Lactate <=> Pyruvate. (S)-Lactate + NAD+ <=> Pyruvate + NADH + H+ (R00703, EC 1.1.1.27). Catalysed by L-lactate dehydrogenase: KV396_15395.
* N-Succinyl-LL-2,6-diaminoheptanedioate <=> LL-2,6-Diaminoheptanedioate. N-Succinyl-LL-2,6-diaminoheptanedioate + H2O <=> Succinate + LL-2,6-Diaminoheptanedioate (R02734, EC 3.5.1.18). Catalysed by succinyl-diaminopimelate desuccinylase: dapE (KV396_12050).
* LL-2,6-Diaminoheptanedioate <=> meso-2,6-Diaminoheptanedioate (R02735, EC 5.1.1.7). Catalysed by diaminopimelate epimerase: dapF (KV396_13355).
* meso-2,6-Diaminoheptanedioate <=> L-Lysine. meso-2,6-Diaminoheptanedioate <=> L-Lysine + CO2 (R00451, EC 4.1.1.20). Catalysed by diaminopimelate decarboxylase: lysA (KV396_12835).
* D-Allose 6-phosphate <=> D-Allulose 6-phosphate (R09030, EC 5.3.1.6). Catalysed by ribose 5-phosphate isomerase B: KV396_06215, KV396_14145.
* 7-Methyl-3-oxo-6-octenoyl-CoA <=> 5-Methylhex-4-enoyl-CoA + Acetyl-CoA. 7-Methyl-3-oxo-6-octenoyl-CoA + CoA <=> 5-Methylhex-4-enoyl-CoA + Acetyl-CoA (R08091, EC 2.3.1.16). Catalysed by acetyl-CoA acyltransferase: KV396_04220, KV396_15140.
* (2E)-5-Methylhexa-2,4-dienoyl-CoA <=> 3-Hydroxy-5-methylhex-4-enoyl-CoA. (2E)-5-Methylhexa-2,4-dienoyl-CoA + H2O <=> 3-Hydroxy-5-methylhex-4-enoyl-CoA (R08093, EC 4.2.1.17). Catalysed by enoyl-CoA hydratase: KV396_04190.
* 5-Methyl-3-oxo-4-hexenoyl-CoA <=> 3-Methylcrotonyl-CoA. 5-Methyl-3-oxo-4-hexenoyl-CoA + CoA <=> 3-Methylcrotonyl-CoA + Acetyl-CoA (R08095, EC 2.3.1.16). Catalysed by acetyl-CoA acyltransferase: KV396_04220, KV396_15140.
* O-Phospho-L-serine <=> 3-Phosphonooxypyruvate. O-Phospho-L-serine + 2-Oxoglutarate <=> 3-Phosphonooxypyruvate + L-Glutamate (R04173, EC 2.6.1.52). Catalysed by phosphoserine aminotransferase: serC (KV396_01845).
* 2,3,4,5-Tetrahydrodipicolinate <=> (2S,4S)-4-Hydroxy-2,3,4,5-tetrahydrodipicolinate. 2,3,4,5-Tetrahydrodipicolinate + NAD+ + H2O <=> (2S,4S)-4-Hydroxy-2,3,4,5-tetrahydrodipicolinate + NADH + H+ (R04198, EC 1.17.1.8). Catalysed by 4-hydroxy-tetrahydrodipicolinate reductase: dapB (KV396_13245).
* 2,3,4,5-Tetrahydrodipicolinate <=> (2S,4S)-4-Hydroxy-2,3,4,5-tetrahydrodipicolinate. 2,3,4,5-Tetrahydrodipicolinate + NADP+ + H2O <=> (2S,4S)-4-Hydroxy-2,3,4,5-tetrahydrodipicolinate + NADPH + H+ (R04199, EC 1.17.1.8). Catalysed by 4-hydroxy-tetrahydrodipicolinate reductase: dapB.
* 2,3,4,5-Tetrahydrodipicolinate <=> N-Succinyl-2-L-amino-6-oxoheptanedioate. Succinyl-CoA + 2,3,4,5-Tetrahydrodipicolinate + H2O <=> CoA + N-Succinyl-2-L-amino-6-oxoheptanedioate (R04365, EC 2.3.1.117). Catalysed by 2,3,4,5-tetrahydropyridine-2,6-dicarboxylate N-succinyltransferase: dapD (KV396_12045).
* N-Succinyl-LL-2,6-diaminoheptanedioate <=> N-Succinyl-2-L-amino-6-oxoheptanedioate. N-Succinyl-LL-2,6-diaminoheptanedioate + 2-Oxoglutarate <=> N-Succinyl-2-L-amino-6-oxoheptanedioate + L-Glutamate (R04475, EC 2.6.1.17). Catalysed by acetylornithine/N-succinyldiaminopimelate aminotransferase: KV396_00670.
* Chloroacetaldehyde <=> Chloroacetic acid. Chloroacetaldehyde + NAD+ + H2O <=> Chloroacetic acid + NADH + H+ (R05286, EC 1.2.1.3). Catalysed by aldehyde dehydrogenase (NAD+): KV396_16390.
* trans-3-Chloro-2-propene-1-ol <=> trans-3-Chloroallyl aldehyde. trans-3-Chloro-2-propene-1-ol + NAD+ <=> trans-3-Chloroallyl aldehyde + NADH + H+ (R05233, EC 1.1.1.1). Catalysed by alcohol dehydrogenase, propanol-preferring: KV396_03835.
* trans-3-Chloroallyl aldehyde <=> trans-3-Chloroacrylic acid. trans-3-Chloroallyl aldehyde + H2O <=> trans-3-Chloroacrylic acid + 2 H+ (R05237, EC 1.2.1.3). Catalysed by aldehyde dehydrogenase (NAD+): KV396_16390.
* cis-3-Chloro-2-propene-1-ol <=> cis-3-Chloroallyl aldehyde. cis-3-Chloro-2-propene-1-ol + NAD+ <=> cis-3-Chloroallyl aldehyde + NADH + H+ (R05234, EC 1.1.1.1). Catalysed by alcohol dehydrogenase, propanol-preferring: KV396_03835.
* cis-3-Chloroallyl aldehyde <=> cis-3-Chloroacrylic acid. cis-3-Chloroallyl aldehyde + H2O <=> cis-3-Chloroacrylic acid + 2 H+ (R05238, EC 1.2.1.3). Catalysed by aldehyde dehydrogenase (NAD+): KV396_16390.
* Benzoylacetyl-CoA <=> Benzoyl-CoA. Benzoylacetyl-CoA + CoA <=> Benzoyl-CoA + Acetyl-CoA (R05506, EC 2.3.1.16). Catalysed by acetyl-CoA acyltransferase: KV396_04220, KV396_15140.
* D-Mannonate <=> 2-Dehydro-3-deoxy-D-gluconate. D-Mannonate <=> 2-Dehydro-3-deoxy-D-gluconate + H2O (R05606, EC 4.2.1.8). Catalysed by mannonate dehydratase: KV396_03475.
* 1-Hydroxymethylnaphthalene <=> 1-Naphthaldehyde. 1-Hydroxymethylnaphthalene + NAD+ <=> 1-Naphthaldehyde + NADH + H+ (R06917, EC 1.1.1.1). Catalysed by alcohol dehydrogenase, propanol-preferring: KV396_03835.
* (2-Naphthyl)methanol <=> 2-Naphthaldehyde. (2-Naphthyl)methanol + NAD+ <=> 2-Naphthaldehyde + NADH + H+ (R06927, EC 1.1.1.1). Catalysed by alcohol dehydrogenase, propanol-preferring: KV396_03835.
* 2-Phenylacetamide <=> Phenylacetic acid. 2-Phenylacetamide + H2O <=> Phenylacetic acid + Ammonia (R02540, EC 3.5.1.4). Catalysed by amidase: KV396_03315.
* Benzamide <=> Benzoate. Benzamide + H2O <=> Benzoate + Ammonia (R05590, EC 3.5.1.4). Catalysed by amidase: KV396_03315.
* L-Fucose <=> L-Fucono-1,5-lactone. L-Fucose + NAD+ <=> L-Fucono-1,5-lactone + NADH + H+ (R08926, EC 1.1.1.122). Catalysed by D-threo-aldose 1-dehydrogenase: KV396_04420.
* L-Fuconate <=> 2-Dehydro-3-deoxy-L-fuconate. L-Fuconate <=> 2-Dehydro-3-deoxy-L-fuconate + H2O (R03688, EC 4.2.1.68). Catalysed by L-fuconate dehydratase: KV396_04425.
* Methanesulfonic acid <=> Sulfite. Methanesulfonic acid + Reduced FMN + Oxygen <=> FMN + Sulfite + H2O + Formaldehyde (R10206, EC 1.14.14.34, 1.14.14.5). Catalysed by FMN reductase: msuE (KV396_01445), KV396_13190.
* 3,24-Dioxocholest-4-en-26-oyl-CoA <=> 3-Oxochol-4-en-24-oyl-CoA. 3,24-Dioxocholest-4-en-26-oyl-CoA + CoA <=> 3-Oxochol-4-en-24-oyl-CoA + Propanoyl-CoA (R13467, EC 2.3.1.16). Catalysed by acetyl-CoA acyltransferase: KV396_04220, KV396_15140.
* 3,22-Dioxochol-4-en-24-oyl-CoA <=> 3-Oxopregnene-20-carboxyl-CoA. 3,22-Dioxochol-4-en-24-oyl-CoA + CoA <=> 3-Oxopregnene-20-carboxyl-CoA + Acetyl-CoA (R13471, EC 2.3.1.16). Catalysed by acetyl-CoA acyltransferase: KV396_04220, KV396_15140.
* 3-[(3aS,4S,5R,7aS)-5-Hydroxy-7a-methyl-1-oxooctahydro-1H-inden-4-yl]-3-oxopropanoyl-CoA <=> (3aS,4S,5R,7aS)-5-Hydroxy-7a-methyl-1-oxooctahydro-1H-indene-4-carboxyl-CoA + Acetyl-CoA. 3-[(3aS,4S,5R,7aS)-5-Hydroxy-7a-methyl-1-oxooctahydro-1H-inden-4-yl]-3-oxopropanoyl-CoA + CoA <=> (3aS,4S,5R,7aS)-5-Hydroxy-7a-methyl-1-oxooctahydro-1H-indene-4-carboxyl-CoA + Acetyl-CoA (R13479, EC 2.3.1.16). Catalysed by acetyl-CoA acyltransferase: KV396_04220, KV396_15140.
* 9-Carboxy-6-methyl-3,7-dioxononanoyl-CoA <=> 7-Carboxy-4-methyl-5-oxoheptanoyl-CoA. 9-Carboxy-6-methyl-3,7-dioxononanoyl-CoA + CoA <=> 7-Carboxy-4-methyl-5-oxoheptanoyl-CoA + Acetyl-CoA (R13483, EC 2.3.1.16). Catalysed by acetyl-CoA acyltransferase: KV396_04220, KV396_15140.

## Other genes on the map
* KV396_04415: transport protein RbsD/FucU [K02431; EC 5.1.3.29]

The pathway described above: Microbial metabolism in diverse environments - Microbacterium galbinum
KEGG pathway mgab01120

## Modules complete in this genome
* Formaldehyde assimilation, ribulose monophosphate pathway (M00345)
* Pentose phosphate pathway (Pentose phosphate cycle) (M00004)
* Pentose phosphate pathway, oxidative phase, glucose-6P => ribulose-5P (M00006)
* Pentose phosphate pathway, non-oxidative phase, fructose-6P => ribose-5P (M00007)
* Phosphate acetyltransferase-acetate kinase pathway, acetyl-CoA => acetate (M00579)
* CAM (Crassulacean acid metabolism), dark (M00168)
* Methylcitrate cycle (M00982)
